Methionine Metabolism in an organism or community that the file does not name
Subsystem of NP_bin_8_pep (JianfengLiu1/Biohydrogen_GEMs_iMeta), a genome-scale metabolic model of an organism or community that the file does not name. It holds 15 reactions and 7 genes.
The model file names no subsystems; reactions are grouped by the subsystem or pathway that their identifiers have in BiGG, VMH, KEGG or MetaCyc, so a group may be only a fragment of its pathway.

reaction | equation | compartment | EC | gene rule | PMID
Homoserine O trans acetylase | Acetyl-CoA + L-Homoserine → O Acetyl L homoserine + Coenzyme A | cytosol | 2.3.1.31 | NP_bin_8_GM001474 | -
O acetylhomoserine  thiol  lyase | O Acetyl L homoserine + Methanethiol → Acetate + H+ + L-Methionine | cytosol | 2.5.1.49 | NP_bin_8_GM001474 | -
Methionine adenosyltransferase | ATP + H2O + L-Methionine → S-Adenosyl-L-methionine + Phosphate + Diphosphate | cytosol | 2.5.1.6 | NP_bin_8_GM001303 | -
Cytosine 5 methyltransferase | S-Adenosyl-L-methionine + Cytosine ⇌ 5-Methylcytosine + S-Adenosyl-L-homocysteine + H+ | cytosol | 2.1.1.37 | - | -
Adenosylhomocysteinase | S-Adenosyl-L-homocysteine + H2O ⇌ Adenosine + L-Homocysteine | cytosol | 3.3.1.1 | NP_bin_8_GM000870 | -
Homocysteine S-methyltransferase | S-Adenosyl-L-methionine + L-Homocysteine → S-Adenosyl-L-homocysteine + H+ + L-Methionine | cytosol | 2.1.1.10 | NP_bin_8_GM000757 | -
Methionine oxidation (spontaneous) | Hydrogen peroxide + L-Methionine → H2O + L-Methionine Sulfoxide | cytosol | - | none (spontaneous) | -
L-methionine-S-oxide reductase | L-Methionine Sulfoxide + Reduced thioredoxin → H2O + L-Methionine + Oxidized thioredoxin | cytosol | 1.8.4.13, 1.8.4.14 | NP_bin_8_GM001518 | -
Methionine oxidation 2 (spontaneous) | Hydrogen peroxide + L-Methionine → H2O + L-methionine-R-sulfoxide | cytosol | - | none (spontaneous) | -
L-methionine-R-sulfoxide reductase | L-methionine-R-sulfoxide + Reduced thioredoxin → H2O + L-Methionine + Oxidized thioredoxin | cytosol | 1.8.4.14 | NP_bin_8_GM001518 | -
MS_1 | L-Homocysteine + 5 Methyltetrahydropteroyltri L glutamate C25H36N8O12 ⇌ Tetrahydropteroyltri L glutamate C24H34N8O12 + L-Methionine | cytosol | - | NP_bin_8_GM000532 | -
O-succinylhomoserine lyase (H2S) | Hydrogen sulfide + O-Succinyl-L-homoserine ⇌ H+ + L-Homocysteine + Succinate | cytosol | 2.5.1.-, 2.5.1.48 | NP_bin_8_GM001474 | -
O acetylhomoserine  thiol  lyase | O Acetyl L homoserine + Hydrogen sulfide → Acetate + H+ + L-Homocysteine | cytosol | 2.5.1.49 | NP_bin_8_GM001474 | -
O-succinylhomoserine lyase (L-cysteine) | L-Cysteine + O-Succinyl-L-homoserine → L-Cystathionine + H+ + Succinate | cytosol | 2.5.1.48 | NP_bin_8_GM001474 | -
Cystathionine b-lyase | L-Cystathionine + H2O → L-Homocysteine + Ammonium + Pyruvate | cytosol | 4.4.1.8 | NP_bin_8_GM000580 | -